Sulfur metabolism in Saccharomyces cerevisiae S288C
Subsystem of The Consensus Genome-Scale Metabolic Model of Yeast (hongzhonglu/digital_cell_course), a genome-scale metabolic model of Saccharomyces cerevisiae S288C. It holds 12 reactions and 12 genes.

reaction | equation | compartment | EC | gene rule | PMID
thiosulfate:cyanide sulfurtranserase | hydrogen cyanide + thiosulfate <=> 2 H+ + sulphite + thiocyanate | mitochondrion | 2.8.1.1, 2.8.1.- | TUM1 [YOR251C] or RDL1 [YOR285W] or RDL2 [YOR286W] | -
hypotaurine:NAD+ oxidoreductase | H2O + NAD + hypotaurine => H+ + NADH + taurine | cytoplasm | 1.8.1.3 | - | -
FMNH2-dependent alkanesulfonate monooxygenase | FMNH2 + oxygen + 2-hydroxyethane-1-sulfonate => FMN + glycolaldehyde + 2 H+ + H2O + sulphite | cytoplasm | 1.14.14.5 | - | -
sulfite reductase (NADPH2) | 4 H+ + 3 NADPH + sulphite => 3 H2O + hydrogen sulfide + 3 NADP(+) | cytoplasm | 1.8.1.2 | MET10 [YFR030W] and MET5 [YJR137C] | -
Hydrogen sulfide oxidation | hydrogen sulfide + 2 oxygen => H+ + sulphate | cytoplasm | - | - | -
sulfate adenylyltransferase (ADP) | ADP + H+ + sulphate => 5'-adenylyl sulfate + phosphate | cytoplasm | 2.7.7.5, 2.7.7.53 | APA1 [YCL050C] | 2556364
adenylyl-sulfate kinase | 5'-adenylyl sulfate + ATP => 3'-phospho-5'-adenylyl sulfate + ADP + H+ | cytoplasm | 2.7.1.25 | MET14 [YKL001C] | 1654509
phosphoadenylyl-sulfate reductase (thioredoxin) | 3'-phospho-5'-adenylyl sulfate + TRX1 => adenosine 3',5'-bismonophosphate + H+ + sulphite + TRX1 disulphide | cytoplasm | 1.8.4.8 | (TRX2 [YGR209C] and MET16 [YPR167C]) or (TRX1 [YLR043C] and MET16 [YPR167C]) | 2203779
3',5'-bisphosphate nucleotidase | adenosine 3',5'-bismonophosphate + H2O => AMP + phosphate | cytoplasm | 3.1.3.7 | MET22 [YOL064C] | 7809627
trithionate thiosulfohydrolase | H2O + trithionate <=> sulphate + thiosulfate | cytoplasm | 3.12.1.1 | - | -
L-cysteine hydrogen-sulfide-lyase (deaminating; pyruvate-forming) | H2O + L-cysteine <=> ammonium + pyruvate + hydrogen sulfide | mitochondrion | 4.4.1.28 | IRC7 [YFR055W] | -
L-cysteine:2-oxoglutarate aminotransferase | 2-oxoglutarate + L-cysteine <=> L-glutamate + 3-mercaptopyruvate | cytoplasm | 2.6.1.1 | - | -